# Sulfur cycle - Fusobacterium canifelinum
KEGG pathway fci01320
Organism: Fusobacterium canifelinum (Prokaryotes > Bacteria > Fusobacteriota > Fusobacterium)
Derived from the reference map by orthology, which does not show that the pathway is active here.
Class: Pathway map

Sulfur is one of the six most common chemical elements CHNOPS that constitute living organisms. This map shows a biogeochemical cycle of sulfur compounds and how different microorganisms are responsible for chemical transformations under different environments including atmospheric, hydrospheric and lithospheric environments. Details of chemical reactions and responsible enzymes are shown in map00920 for Sulfur metabolism. Here chemical transformations are represented by KEGG modules, including sulfur reduction from elemental sulfur to hydrogen sulfide by sulfur-reducing bacteria and archaea, sulfide oxidation from hydrogen sulfide to elemental sulfur by sulfur-oxidizing phototrophs, sulfur oxidataion from thiosulfate to sulfate by sulfur-oxidizing chemotrophs, dissimilatory sulfate reduction by sulfate-reducing bacteria and archaea, and assimilatory sulfate reduction by both prokaryotes and eukaryotes excluding animals.

Reactions:
  Hydrogen sulfide => L-Cysteine. O-Acetyl-L-serine + Hydrogen sulfide <=> L-Cysteine + Acetate (R00897, EC 2.5.1.47). Catalysed by cysteine synthase: cysK (I6I83_05455), I6I83_06280, cysK (I6I83_10615).
  Links Hydrogen sulfide and Sulfur. Hydrogen sulfide + NAD+ <=> Sulfur + NADH + H+ (R10419, EC 1.8.1.18). Catalysed by CoA-dependent NAD(P)H sulfur oxidoreductase: I6I83_06120.
  Links Hydrogen sulfide and Sulfur. Hydrogen sulfide + NADP+ <=> Sulfur + NADPH + H+ (R10438, EC 1.8.1.18). Catalysed by CoA-dependent NAD(P)H sulfur oxidoreductase: I6I83_06120.

Modules complete in this genome:
  Cysteine biosynthesis, serine => cysteine (M00021)
  Sulfur reduction, sulfur => sulfide (M00986)
